One subsystem of Tepidimicrobiaceae_MAG_07_testmultiplegenomes (TheMEMOLab/SalmonMicrobialGenomeAtlas_SMGA), a genome-scale metabolic model of an organism or community that the file does not name: 10 reactions and 14 genes.
The model file names no subsystems; reactions are grouped by the subsystem or pathway that their identifiers have in BiGG, VMH, KEGG or MetaCyc, so a group may be only a fragment of its pathway.

1. Carbon dioxide ammonia ligase ADP forming carbamate phosphorylating, EC 6.3.4.16, 6.3.4.16-
   2 ATP + H2O + Ammonium + CO2 → 3 H+ + 2 ADP + Phosphate + Carbamoyl phosphate  (cytosol)
   Genes: Tepidimicrobiaceae_MAG_07__testmultiplegenomes.RAST.CDS.3140

2. Succinate semialdehyde NAD plus oxidoreductase, EC 1.2.1.16, 1.2.1.24
   H2O + NAD+ + Succinic semialdehyde → 2 H+ + NADH + Succinate  (cytosol)
   Genes: Tepidimicrobiaceae_MAG_07__testmultiplegenomes.RAST.CDS.3838

3. L glutamate NAD plus oxidoreductase deaminating, EC 1.4.1.2, 1.4.1.3, 1.4.1.4
   H2O + NAD+ + L-Glutamate ⇌ H+ + Ammonium + NADH + 2-Oxoglutarate  (cytosol)
   Genes: Tepidimicrobiaceae_MAG_07__testmultiplegenomes.RAST.CDS.1905

4. L Alanine 2 oxoglutarate aminotransferase, EC 2.6.1.2
   2-Oxoglutarate + L-Alanine ⇌ Pyruvate + L-Glutamate  (cytosol)
   Genes: Tepidimicrobiaceae_MAG_07__testmultiplegenomes.RAST.CDS.4124

5. L Glutamate ammonia ligase ADP forming, EC 6.3.1.2
   ATP + Ammonium + L-Glutamate → H+ + ADP + Phosphate + L-Glutamine  (cytosol)
   Genes: Tepidimicrobiaceae_MAG_07__testmultiplegenomes.RAST.CDS.2612

6. L glutamine D fructose 6 phosphate isomerase deaminating, EC 2.6.1.16
   L-Glutamine + D-Fructose 6-phosphate ⇌ L-Glutamate + D-Glucosamine 6-phosphate  (cytosol)
   Genes: Tepidimicrobiaceae_MAG_07__testmultiplegenomes.RAST.CDS.2064 or Tepidimicrobiaceae_MAG_07__testmultiplegenomes.RAST.CDS.2341

7. L Aspartate 2 oxoglutarate aminotransferase, EC 2.6.1.1
   2-Oxoglutarate + L-Aspartate ⇌ Oxaloacetate + L-Glutamate  (cytosol)
   Genes: Tepidimicrobiaceae_MAG_07__testmultiplegenomes.RAST.CDS.3632 or (Tepidimicrobiaceae_MAG_07__testmultiplegenomes.RAST.CDS.3380 or Tepidimicrobiaceae_MAG_07__testmultiplegenomes.RAST.CDS.3622)

8. L aspartate ammonia ligase AMP forming, EC 6.3.1.1, 6.3.5.4
   ATP + Ammonium + L-Aspartate → 2 H+ + Diphosphate + AMP + L-Asparagine  (cytosol)
   Genes: Tepidimicrobiaceae_MAG_07__testmultiplegenomes.RAST.CDS.2912

9. L Asparagine amidohydrolase, EC 3.5.1.1, 3.5.1.38
   H2O + L-Asparagine → Ammonium + L-Aspartate  (cytosol)
   Genes: Tepidimicrobiaceae_MAG_07__testmultiplegenomes.RAST.CDS.1815 or Tepidimicrobiaceae_MAG_07__testmultiplegenomes.RAST.CDS.501

10. aspartate racemase, EC 5.1.1.13
   L-Aspartate ⇌ D-Aspartate  (cytosol)
   Genes: Tepidimicrobiaceae_MAG_07__testmultiplegenomes.RAST.CDS.2120

Genes: Tepidimicrobiaceae_MAG_07__testmultiplegenomes.RAST.CDS.3140, Tepidimicrobiaceae_MAG_07__testmultiplegenomes.RAST.CDS.1905, Tepidimicrobiaceae_MAG_07__testmultiplegenomes.RAST.CDS.2612, Tepidimicrobiaceae_MAG_07__testmultiplegenomes.RAST.CDS.4124, Tepidimicrobiaceae_MAG_07__testmultiplegenomes.RAST.CDS.3632, Tepidimicrobiaceae_MAG_07__testmultiplegenomes.RAST.CDS.3380, Tepidimicrobiaceae_MAG_07__testmultiplegenomes.RAST.CDS.3622, Tepidimicrobiaceae_MAG_07__testmultiplegenomes.RAST.CDS.2912, Tepidimicrobiaceae_MAG_07__testmultiplegenomes.RAST.CDS.1815, Tepidimicrobiaceae_MAG_07__testmultiplegenomes.RAST.CDS.501, Tepidimicrobiaceae_MAG_07__testmultiplegenomes.RAST.CDS.2120, Tepidimicrobiaceae_MAG_07__testmultiplegenomes.RAST.CDS.3838, Tepidimicrobiaceae_MAG_07__testmultiplegenomes.RAST.CDS.2064, Tepidimicrobiaceae_MAG_07__testmultiplegenomes.RAST.CDS.2341

Subsystem: Alanine, aspartate and glutamate metabolism